FA metabolism in Homo sapiens
Subsystem of S1SBMLmodel (MolecularBioinformatics/NAD-GSMM), a genome-scale metabolic model of Homo sapiens. It holds 12 reactions and 6 genes.

1. MTPC16 MitoCore trans-Hexadec-2-enoyl-CoA + H2O + NAD+ + CoA -> Tetradecanoyl-CoA + NADH + Acetyl-CoA, EC 4.2.1.74, 1.1.1.211, 2.3.1.16
   (S)-3-Hydroxyhexadecanoyl-CoA + CoA + H2O + NAD <-> Acetyl-CoA + H + NADH + Tetradecanoyl-CoA  (unknownCompartment2)
   Genes: HADHA and HADHB

2. MTPC14 MitoCore trans-Hexadec-2-enoyl-CoA + H2O + NAD+ + CoA -> Lauroyl-CoA + NADH + Acetyl-CoA, EC 4.2.1.74, 1.1.1.211, 2.3.1.16
   trans-Tetradec-2-enoyl-CoA + CoA + H2O + NAD <-> Acetyl-CoA + Lauroyl-CoA + H + NADH  (unknownCompartment2)
   Genes: HADHA and HADHB

3. r1447 Lauroyl-CoA + Q --> 2-trans-Dodecenoyl-CoA + QH2, EC 1.3.8.7, 1.5.5.1
   Lauroyl-CoA + Ubiquinone -> 2-trans-Dodecenoyl-CoA + Ubiquinol  (unknownCompartment2)
   Genes: ACADM and ETFDH

4. r0722 (S)-3-Hydroxydodecanoyl-CoA + NAD+ --> 3-Oxododecanoyl-CoA + NADH + H+, EC 1.1.1.35
   (S)-3-Hydroxydodecanoyl-CoA + NAD <-> 3-Oxododecanoyl-CoA + H + NADH  (unknownCompartment2)
   Genes: HADH

5. r1451 Decanoyl-CoA + Q -->trans-Dec-2-enoyl-CoA + QH2, EC 1.3.8.7, 1.5.5.1
   Decanoyl-CoA + Ubiquinone -> trans-Dec-2-enoyl-CoA + Ubiquinol  (unknownCompartment2)
   Genes: ACADM and ETFDH

6. r0726 (S)-Hydroxydecanoyl-CoA + NAD+ --> 3-Oxodecanoyl-CoA + NADH + H+, EC 1.1.1.35
   (S)-Hydroxydecanoyl-CoA + NAD <-> 3-Oxodecanoyl-CoA + H + NADH  (unknownCompartment2)
   Genes: HADH

7. r1448 Octanoyl-CoA + Q --> trans-Oct-2-enoyl-CoA + QH2, EC 1.3.8.7, 1.5.5.1
   Octanoyl-CoA + Ubiquinone -> trans-Oct-2-enoyl-CoA + Ubiquinol  (unknownCompartment2)
   Genes: ACADM and ETFDH

8. r0730 (S)-Hydroxyoctanoyl-CoA + NAD+ --> 3-Oxooctanoyl-CoA + NADH + H+, EC 1.1.1.35
   (S)-3-Hydroxyoctanoyl-CoA + NAD <-> H + 3-Oxooctanoyl-CoA + NADH  (unknownCompartment2)
   Genes: HADH

9. r1450 Hexanoyl-CoA + Q --> trans-Hex-2-enoyl-CoA + QH2, EC 1.3.8.7, 1.5.5.1
   Hexanoyl-CoA + Ubiquinone -> trans-Hex-2-enoyl-CoA + Ubiquinol  (unknownCompartment2)
   Genes: ACADM and ETFDH

10. r0733 (S)-Hydroxyhexanoyl-CoA + NAD+ --> 3-Oxohexanoyl-CoA + NADH + H+, EC 1.1.1.35
   (S)-Hydroxyhexanoyl-CoA + NAD <-> H + 3-Oxohexanoyl-CoA + NADH  (unknownCompartment2)
   Genes: HADH

11. r1446 Butanoyl-CoA + Q --> QH2 + Crotonoyl-CoA, EC 1.3.8.1, 1.5.5.1
   Butanoyl-CoA + Ubiquinone -> Crotonoyl-CoA + Ubiquinol  (unknownCompartment2)
   Genes: ACADS and ETFDH

12. HACD1m Acetoacetyl-CoA + NADH + H+ --> (S)-3-Hydroxybutanoyl-CoA + NAD+, EC 1.1.1.35
   Acetoacetyl-CoA + H + NADH <-> (S)-3-Hydroxybutanoyl-CoA + NAD  (unknownCompartment2)
   Genes: HADH